210.8698 (emmamglass/PATHGENN): Phenylalanine metabolism
Organism: Helicobacter pylori
6 reactions and 7 genes.
The model file names no subsystems; reactions are grouped by the subsystem or pathway that their identifiers have in BiGG, VMH, KEGG or MetaCyc, so a group may be only a fragment of its pathway.
The model names genes by KEGG entries, such as mdv:C5Q96_00430. These are probably homologs, not this organism's own genes.

1. Phenylalanine Transaminase (rxn38254_c), EC 2.6.1.1, 2.6.1.5, 2.6.1.57
   L-Glutamate + Phenylpyruvate ⇌ 2-Oxoglutarate + L-Phenylalanine  (cytosol)
   Genes: mdv:C5Q96_00430 or hpyb:HPOKI102_03655

2. 2-hydroxy-6-ketononotrienedioate hydrolase (rxn04604_c), EC 3.7.1.-, 3.7.1.14
   2-Hydroxy-6-ketononatrienedioate + H2O → H+ + Fumarate + Oxopent-4-enoate  (cytosol)
   Genes: crx:CRECT_1183

3. 2-oxopent-4-enoate hydratase (rxn01893_c), EC 4.2.1.80
   Oxopent-4-enoate + H2O ⇌ 4-Hydroxy-2-oxovalerate  (cytosol)
   Genes: ebw:BWG_0239

4. 2-Hydroxy-6-Oxonona-2,4-Diene-1,9-Dioate Succinylhydrolase (rxn01895_c), EC 3.7.1.-, 3.7.1.14
   2-Hydroxy-6-oxonona-2,4-diene-1,9-dioate + H2O → Succinate + H+ + Oxopent-4-enoate  (cytosol)
   Genes: crx:CRECT_1183

5. 2-phenylacetamide amidohydrolase (rxn32389_c), EC 3.5.1.4
   2-Phenylacetamide + H2O + H+ ⇌ NH3 + PACT  (cytosol)
   Genes: heq:HPF32_0304

6. Phenylacetate-Coa Ligase (rxn30045_c), EC 6.2.1.30
   ATP + CoA + PACT → AMP + Phenylacetyl-CoA + PPi + 2 H+  (cytosol)
   Genes: dwd:DSCW_47150 or dalk:DSCA_28400

Genes: dwd:DSCW_47150, dalk:DSCA_28400, mdv:C5Q96_00430, hpyb:HPOKI102_03655, ebw:BWG_0239, crx:CRECT_1183, heq:HPF32_0304